One subsystem of ecModel_batch (SysBioChalmers/EnzymeConstrained_humanModels), a genome-scale metabolic model of Homo sapiens: 32 reactions and 11 genes.

1. HMR_7225, EC 3.2.1.166
   H2O + heparan sulfate proteoglycan => [protein]-L-serine + heparan sulfate, free chain  (lysosome)
   Genes: HPSE2

2. (No1)
   H2O [lysosome] + heparan sulfate, free chain [lysosome] + 0.00018077 prot_P15586 [extracellular] => H+ [lysosome] + heparan sulfate, degradation product 1 [lysosome] + sulfate [lysosome]
   Genes: GNS

3. (No1)
   H2O [lysosome] + heparan sulfate, degradation product 1 [lysosome] + 7.0146e-10 prot_P51688 [extracellular] => H+ [lysosome] + heparan sulfate, degradation product 2 [lysosome] + sulfate [lysosome]
   Genes: SGSH

4. (No1)
   acetyl-CoA [cytosol] + heparan sulfate, degradation product 2 [lysosome] + 1.198e-05 prot_Q68CP4 [extracellular] => CoA [cytosol] + H+ [lysosome] + heparan sulfate, degradation product 3 [lysosome]
   Genes: HGSNAT

5. (No1)
   H2O [lysosome] + heparan sulfate, degradation product 3 [lysosome] + 5.256e-05 prot_P54802 [extracellular] => heparan sulfate, degradation product 4 [lysosome] + N-acetylglucosamine [lysosome]
   Genes: NAGLU

6. (No1)
   H2O [lysosome] + heparan sulfate, degradation product 4 [lysosome] + 0.00033467 prot_P35475 [extracellular] => heparan sulfate, degradation product 5 [lysosome] + L-iduronic acid [lysosome]
   Genes: IDUA

7. (No1)
   H2O [lysosome] + heparan sulfate, degradation product 5 [lysosome] + 0.00018077 prot_P15586 [extracellular] => H+ [lysosome] + heparan sulfate, degradation product 6 [lysosome] + sulfate [lysosome]
   Genes: GNS

8. (No1)
   H2O [lysosome] + heparan sulfate, degradation product 6 [lysosome] + 7.0146e-10 prot_P51688 [extracellular] => H+ [lysosome] + heparan sulfate, degradation product 7 [lysosome] + sulfate [lysosome]
   Genes: SGSH

9. (No1)
   acetyl-CoA [cytosol] + heparan sulfate, degradation product 7 [lysosome] + 1.198e-05 prot_Q68CP4 [extracellular] => CoA [cytosol] + H+ [lysosome] + heparan sulfate, degradation product 8 [lysosome]
   Genes: HGSNAT

10. (No1)
   H2O [lysosome] + heparan sulfate, degradation product 8 [lysosome] + 5.256e-05 prot_P54802 [extracellular] => heparan sulfate, degradation product 9 [lysosome] + N-acetylglucosamine [lysosome]
   Genes: NAGLU

11. (No1)
   H2O [lysosome] + heparan sulfate, degradation product 9 [lysosome] + 1.0064e-06 prot_P08236 [extracellular] => glucuronate [lysosome] + heparan sulfate, degradation product 10 [lysosome]
   Genes: GUSB

12. HMR_7236
   H2O + heparan sulfate, degradation product 10 => H+ + heparan sulfate, degradation product 11 + sulfate  (lysosome)

13. (No1)
   H2O [lysosome] + heparan sulfate, degradation product 11 [lysosome] + 0.00018077 prot_P15586 [extracellular] => H+ [lysosome] + heparan sulfate, degradation product 12 [lysosome] + sulfate [lysosome]
   Genes: GNS

14. (No1)
   H2O [lysosome] + heparan sulfate, degradation product 12 [lysosome] + 7.0146e-10 prot_P51688 [extracellular] => H+ [lysosome] + heparan sulfate, degradation product 13 [lysosome] + sulfate [lysosome]
   Genes: SGSH

15. (No1)
   acetyl-CoA [cytosol] + heparan sulfate, degradation product 13 [lysosome] + 1.198e-05 prot_Q68CP4 [extracellular] => CoA [cytosol] + H+ [lysosome] + heparan sulfate, degradation product 14 [lysosome]
   Genes: HGSNAT

16. (No1)
   H2O [lysosome] + heparan sulfate, degradation product 14 [lysosome] + 5.256e-05 prot_P54802 [extracellular] => heparan sulfate, degradation product 15 [lysosome] + N-acetylglucosamine [lysosome]
   Genes: NAGLU

17. (No1)
   H2O [lysosome] + heparan sulfate, degradation product 15 [lysosome] + 1.2569e-06 prot_P22304 [extracellular] => H+ [lysosome] + heparan sulfate, degradation product 16 [lysosome] + sulfate [lysosome]
   Genes: IDS

18. (No1)
   H2O [lysosome] + heparan sulfate, degradation product 16 [lysosome] + 0.00033467 prot_P35475 [extracellular] => heparan sulfate, degradation product 17 [lysosome] + L-iduronic acid [lysosome]
   Genes: IDUA

19. HMR_7243
   H2O + heparan sulfate, degradation product 17 => H+ + heparan sulfate, degradation product 18 + sulfate  (lysosome)

20. (No1)
   H2O [lysosome] + heparan sulfate, degradation product 18 [lysosome] + 7.0146e-10 prot_P51688 [extracellular] => H+ [lysosome] + heparan sulfate, degradation product 19 [lysosome] + sulfate [lysosome]
   Genes: SGSH

21. (No1)
   acetyl-CoA [cytosol] + heparan sulfate, degradation product 19 [lysosome] + 1.198e-05 prot_Q68CP4 [extracellular] => CoA [cytosol] + H+ [lysosome] + heparan sulfate, degradation product 20 [lysosome]
   Genes: HGSNAT

22. (No1)
   H2O [lysosome] + heparan sulfate, degradation product 20 [lysosome] + 5.256e-05 prot_P54802 [extracellular] => heparan sulfate, degradation product 21 [lysosome] + N-acetylglucosamine [lysosome]
   Genes: NAGLU

23. (No1)
   H2O [lysosome] + heparan sulfate, degradation product 21 [lysosome] + 1.2569e-06 prot_P22304 [extracellular] => H+ [lysosome] + heparan sulfate, degradation product 22 [lysosome] + sulfate [lysosome]
   Genes: IDS

24. (No1)
   H2O [lysosome] + heparan sulfate, degradation product 22 [lysosome] + 0.00033467 prot_P35475 [extracellular] => heparan sulfate, degradation product 23 [lysosome] + L-iduronic acid [lysosome]
   Genes: IDUA

25. HMR_7249
   H2O + heparan sulfate, degradation product 23 => H+ + heparan sulfate, degradation product 24 + sulfate  (lysosome)

26. (No1)
   H2O [lysosome] + heparan sulfate, degradation product 24 [lysosome] + 5.256e-05 prot_P54802 [extracellular] => heparan sulfate, degradation product 25 [lysosome] + N-acetylglucosamine [lysosome]
   Genes: NAGLU

27. (No1)
   H2O [lysosome] + hyaluronate [lysosome] + 1.0064e-06 prot_P08236 [extracellular] => glucuronate [lysosome] + hyaluronan degradation product 1 [lysosome]
   Genes: GUSB

28. (arm)
   H2O + hyaluronan degradation product 1 => pmet_HMR_7572  (lysosome)
   Genes: HEXB or HEXD or HEXA

29. (No1)
   2.0032e-07 prot_P07686 [extracellular] + pmet_HMR_7572 [lysosome] => hyaluronan biosynthesis, precursor 1 [lysosome] + N-acetylglucosamine [lysosome]
   Genes: HEXB

30. (No1)
   2 H2O [lysosome] + hyaluronan biosynthesis, precursor 1 [lysosome] + 1.0064e-06 prot_P08236 [extracellular] => glucuronate [lysosome] + N-acetylglucosamine [lysosome]
   Genes: GUSB

31. (No2)
   2.0032e-07 prot_Q8WVB3 [extracellular] + pmet_HMR_7572 [lysosome] => hyaluronan biosynthesis, precursor 1 [lysosome] + N-acetylglucosamine [lysosome]
   Genes: HEXD

32. (No3)
   2.0032e-07 prot_P06865 [extracellular] + pmet_HMR_7572 [lysosome] => hyaluronan biosynthesis, precursor 1 [lysosome] + N-acetylglucosamine [lysosome]
   Genes: HEXA

Subsystem: Heparan sulfate degradation